Fatty acid elongation in Aeromicrobium marinum DSM 15272
Subsystem of 585531.7 (emmamglass/ProbioticsAndWomensHealth), a genome-scale metabolic model of Aeromicrobium marinum DSM 15272. It holds 20 reactions and 29 genes.
The model file names no subsystems; reactions are grouped by the subsystem or pathway that their identifiers have in BiGG, VMH, KEGG or MetaCyc, so a group may be only a fragment of its pathway.
Gene identifiers with a prefix, such as muz:H4N58_19105, appear to be sequence matches in KEGG and can belong to other species.

1. 3-Hydroxyacyl-Coa Dehydrogenase (C12:0), EC 1.1.1.211, 1.1.1.35
   3-Oxododecanoyl-CoA + NADH + H+ <-> (S)-3-Hydroxydodecanoyl-CoA + NAD  (cytosol)
   Genes: muz:H4N58_19105 or cbw:RR42_s3042

2. Enoyl-Coa Hydratase (C12:0), EC 4.2.1.17, 4.2.1.74
   (S)-3-Hydroxydodecanoyl-CoA <-> H2O + (2E)-Dodecenoyl-CoA  (cytosol)
   Genes: muz:H4N58_19105 or aeb:C6I20_03470 or mxe:MYXE_14570 or aer:AERYTH_00375 or aeb:C6I20_08675 or alo:CRK57776 or aer:AERYTH_00690 or dex:HWD60_13890 or rha:RHA1_ro04249 or aer:AERYTH_07340 or aeb:C6I20_03385

3. 3-Hydroxyacyl-Coa Dehydrogenase (C14:0), EC 1.1.1.211, 1.1.1.35
   3-Oxotetradecanoyl-CoA + NADH + H+ <-> (S)-3-Hydroxytetradecanoyl-CoA + NAD  (cytosol)
   Genes: muz:H4N58_19105 or cbw:RR42_s3042

4. Enoyl-Coa Hydratase (C14:0), EC 4.2.1.17, 4.2.1.74
   (S)-3-Hydroxytetradecanoyl-CoA <-> H2O + (2E)-Tetradecenoyl-CoA  (cytosol)
   Genes: muz:H4N58_19105 or aeb:C6I20_03470 or mxe:MYXE_14570 or aer:AERYTH_00375 or aeb:C6I20_08675 or alo:CRK57776 or aer:AERYTH_00690 or dex:HWD60_13890 or rha:RHA1_ro04249 or aer:AERYTH_07340 or aeb:C6I20_03385

5. 3-Hydroxyacyl-Coa Dehydrogenase (C16:0), EC 1.1.1.211, 1.1.1.35
   3-Oxopalmitoyl-CoA + NADH + H+ <-> (S)-3-Hydroxyhexadecanoyl-CoA + NAD  (cytosol)
   Genes: muz:H4N58_19105 or cbw:RR42_s3042

6. Enoyl-Coa Hydratase (C16:0), EC 4.2.1.17, 4.2.1.74
   (S)-3-Hydroxyhexadecanoyl-CoA <-> H2O + (2E)-Hexadecenoyl-CoA  (cytosol)
   Genes: muz:H4N58_19105 or aeb:C6I20_03470 or mxe:MYXE_14570 or aer:AERYTH_00375 or aeb:C6I20_08675 or alo:CRK57776 or aer:AERYTH_00690 or dex:HWD60_13890 or rha:RHA1_ro04249 or aer:AERYTH_07340 or aeb:C6I20_03385

7. 3-ketoacyl-CoA thiolase, EC 2.3.1.16
   CoA + 3-Oxododecanoyl-CoA <-> Acetyl-CoA + Decanoyl-CoA  (cytosol)
   Genes: rhod:AOT96_11300

8. Acetyl-Coa C-Acyltransferase, Putative / 3-Ketoacyl-Coa Thiolase, Putative, EC 2.3.1.16, 2.3.1.9
   Acetyl-CoA + Butyryl-CoA <-> 3-Oxohexanoyl-CoA + CoA  (cytosol)
   Genes: barc:AOA65_0022 or aer:AERYTH_16695 or aeb:C6I20_03345 or reh:H16_A2148 or aeb:C6I20_03440 or ncy:NOCYR_2472 or aeb:C6I20_03430 or aer:AERYTH_06820 or psim:KR76_00495 or rhod:AOT96_11300 or jme:EEW87_016135 or nod:FOH10_12970 or aeb:C6I20_06300 or nsl:BOX37_17575 or jme:EEW87_016130 or aer:AERYTH_04320

9. 3-Hydroxyacyl-Coa Dehydrogenase (C6:0), EC 1.1.1.211, 1.1.1.35
   NADH + H+ + 3-Oxohexanoyl-CoA <-> NAD + (S)-Hydroxyhexanoyl-CoA  (cytosol)
   Genes: muz:H4N58_19105 or cbw:RR42_s3042

10. Enoyl-Coa Hydratase (C6:0), EC 4.2.1.-, 4.2.1.17, 4.2.1.74
   (S)-Hydroxyhexanoyl-CoA <-> H2O + (2E)-Hexenoyl-CoA  (cytosol)
   Genes: muz:H4N58_19105 or aeb:C6I20_03470 or mxe:MYXE_14570 or aer:AERYTH_00375 or aeb:C6I20_08675 or alo:CRK57776 or aer:AERYTH_00690 or dex:HWD60_13890 or rha:RHA1_ro04249 or aer:AERYTH_07340 or aeb:C6I20_03385

11. 3-ketoacyl-CoA thiolase, EC 2.3.1.155, 2.3.1.16
   CoA + 3-Oxopalmitoyl-CoA <-> Acetyl-CoA + Myristoyl-CoA  (cytosol)
   Genes: rhod:AOT96_11300

12. Acetyl-Coa C-Acyltransferase, Putative / 3-Ketoacyl-Coa Thiolase, Putative, EC 2.3.1.16
   Acetyl-CoA + Hexanoyl-CoA <-> CoA + 3-Oxooctanoyl-CoA  (cytosol)
   Genes: rhod:AOT96_11300

13. 3-Hydroxyacyl-Coa Dehydrogenase (C8:0), EC 1.1.1.211, 1.1.1.35
   3-Oxooctanoyl-CoA + NADH + H+ <-> (S)-Hydroxyoctanoyl-CoA + NAD  (cytosol)
   Genes: muz:H4N58_19105 or cbw:RR42_s3042

14. Enoyl-Coa Hydratase (C8:0), EC 4.2.1.17, 4.2.1.74
   (S)-Hydroxyoctanoyl-CoA <-> H2O + (2E)-Octenoyl-CoA  (cytosol)
   Genes: muz:H4N58_19105 or aeb:C6I20_03470 or mxe:MYXE_14570 or aer:AERYTH_00375 or aeb:C6I20_08675 or alo:CRK57776 or aer:AERYTH_00690 or dex:HWD60_13890 or rha:RHA1_ro04249 or aer:AERYTH_07340 or aeb:C6I20_03385

15. 3-ketoacyl-CoA thiolase, EC 2.3.1.16
   CoA + 3-Oxotetradecanoyl-CoA <-> Acetyl-CoA + Lauroyl-CoA  (cytosol)
   Genes: rhod:AOT96_11300

16. 3-ketoacyl-CoA thiolase, EC 2.3.1.16
   3-Oxodecanoyl-CoA + CoA <-> Acetyl-CoA + Octanoyl-CoA  (cytosol)
   Genes: rhod:AOT96_11300

17. Palmitoyl-Coa Deacylase, EC 3.1.2.2, 3.1.2.22
   H2O + Palmitoyl-CoA -> CoA + H+ + Palmitate  (cytosol)
   Genes: ccro:CMC5_037330

18. (3S)-3-Hydroxyacyl-CoA hydro-lyase, EC 4.2.1.-, 4.2.1.134, 4.2.1.17
   (S)-3-Hydroxyacyl-CoA <-> H2O + trans-2-Enoyl-CoA  (cytosol)
   Genes: dex:HWD60_13890

19. 3-Hydroxyacyl-Coa Dehydrogenase (C10:0), EC 1.1.1.211, 1.1.1.35
   NADH + H+ + 3-Oxodecanoyl-CoA <-> NAD + (S)-Hydroxydecanoyl-CoA  (cytosol)
   Genes: cbw:RR42_s3042

20. Enoyl-Coa Hydratase (C10:0), EC 4.2.1.17, 4.2.1.74
   (S)-Hydroxydecanoyl-CoA <-> H2O + (2E)-Decenoyl-CoA  (cytosol)
   Genes: muz:H4N58_19105 or aeb:C6I20_03470 or mxe:MYXE_14570 or aer:AERYTH_00375 or aeb:C6I20_08675 or alo:CRK57776 or aer:AERYTH_00690 or dex:HWD60_13890 or rha:RHA1_ro04249 or aer:AERYTH_07340 or aeb:C6I20_03385